Gut microbiome atlas model msp_0618: Fatty acid biosynthesis
Organism: Turicimonas muris (metagenomic species pangenome msp_0618)
41 reactions.
The model file names no subsystems; reactions are grouped by the subsystem or pathway that their identifiers have in BiGG, VMH, KEGG or MetaCyc, so a group may be only a fragment of its pathway.

- ATP + Acetyl-CoA + H2CO3 <=> ADP + Phosphate + H+ + Malonyl-CoA in the cytosol. Acetyl-CoA:carbon-dioxide ligase (ADP-forming) (EC 6.4.1.2), no gene assigned.
- Malonyl-CoA + ACP <=> CoA + Malonyl-acyl-carrierprotein- in the cytosol. malonyl-ACP:[acyl-carrier-protein] transferase (EC 2.3.1.0, 2.3.1.39, 2.3.1.85, 2.3.1.86), no gene assigned.
- H+ + Octanoyl-ACP + Malonyl-acyl-carrierprotein- => CO2 + 3-oxodecanoyl-acp + ACP in the cytosol. Octanoyl-[acyl-carrier protein]:malonyl-[acyl-carrier-protein] (EC 2.3.1.41, 2.3.1.85, 2.3.1.86, 2.3.1.179, 2.3.1.180), no gene assigned.
- NADPH + H+ + 3-oxodecanoyl-acp => NADP + (R)-3-Hydroxydecanoyl-[acyl-carrier protein] in the cytosol. (3R)-3-Hydroxydecanoyl-[acyl-carrier-protein]:NADP+ oxidoreductase (EC 1.1.1.100, 2.3.1.85, 2.3.1.86), no gene assigned.
- (R)-3-Hydroxydecanoyl-[acyl-carrier protein] <=> H2O + (2E)-Decenoyl-[acp] in the cytosol. (3R)-3-Hydroxybutanoyl-[acyl-carrier-protein] hydro-lyase (EC 2.3.1.85, 2.3.1.86, 4.2.1.58, 4.2.1.60, 4.2.1.61), no gene assigned.
- NADH + H+ + (2E)-Decenoyl-[acp] => NAD + Decanoyl-ACP in the cytosol. Decanoyl-[acyl-carrier protein]:malonyl-CoA (EC 1.3.1.9, 2.3.1.86), no gene assigned.
- H+ + Decanoyl-ACP + Malonyl-acyl-carrierprotein- => CO2 + 3-oxododecanoyl-acp + ACP in the cytosol. Decanoyl-[acyl-carrier protein]:malonyl-[acyl-carrier-protein] (EC 2.3.1.41, 2.3.1.85, 2.3.1.86, 2.3.1.179, 2.3.1.180), no gene assigned.
- NADPH + H+ + 3-oxododecanoyl-acp => NADP + D-3-Hydroxydodecanoyl-[acp] in the cytosol. (3R)-3-Hydroxydodecanoyl-[acyl-carrier-protein]:NADP+ oxidoreductase (EC 1.1.1.100, 2.3.1.85, 2.3.1.86), no gene assigned.
- D-3-Hydroxydodecanoyl-[acp] <=> H2O + (2E)-Dodecenoyl-[acp] in the cytosol. (3R)-3-Hydroxybutanoyl-[acyl-carrier-protein] hydro-lyase (EC 2.3.1.85, 2.3.1.86, 4.2.1.58, 4.2.1.60, 4.2.1.61), no gene assigned.
- NADH + H+ + (2E)-Dodecenoyl-[acp] => NAD + Dodecanoyl-ACP in the cytosol. Dodecanoyl-[acyl-carrier protein]:malonyl-CoA (EC 1.3.1.9, 2.3.1.86), no gene assigned.
- H+ + Dodecanoyl-ACP + Malonyl-acyl-carrierprotein- => CO2 + 3-oxotetradecanoyl-acp + ACP in the cytosol. dodecanoyl-[acyl-carrier-protein]:malonyl-[acyl-carrier-protein] (EC 2.3.1.41, 2.3.1.85, 2.3.1.86, 2.3.1.179, 2.3.1.180), no gene assigned.
- NADPH + H+ + 3-oxotetradecanoyl-acp => NADP + HMA in the cytosol. (3R)-3-Hydroxytetradecanoyl-[acyl-carrier-protein]:NADP+ (EC 1.1.1.100, 2.3.1.85, 2.3.1.86), no gene assigned.
- HMA <=> H2O + (2E)-Tetradecenoyl-[acp] in the cytosol. (3R)-3-Hydroxypalmitoyl-[acyl-carrier-protein] hydro-lyase (EC 2.3.1.85, 2.3.1.86, 4.2.1.61), no gene assigned.
- NADH + H+ + (2E)-Tetradecenoyl-[acp] => NAD + Myristoyl-ACP in the cytosol. Tetradecanoyl-[acyl-carrier protein]:malonyl-CoA (EC 1.3.1.9, 2.3.1.86), no gene assigned.
- H+ + Myristoyl-ACP + Malonyl-acyl-carrierprotein- => CO2 + 3-oxohexadecanoyl-acp + ACP in the cytosol. Tetradecanoyl-[acyl-carrier protein]:malonyl-[acyl-carrier-protein] (EC 2.3.1.41, 2.3.1.85, 2.3.1.86, 2.3.1.179, 2.3.1.180), no gene assigned.
- NADPH + H+ + 3-oxohexadecanoyl-acp => NADP + R-3-hydroxypalmitoyl-acyl-carrierprotein- in the cytosol. (3R)-3-Hydroxypalmitoyl-[acyl-carrier-protein]:NADP+ oxidoreductase (EC 1.1.1.100, 2.3.1.85, 2.3.1.86), no gene assigned.
- R-3-hydroxypalmitoyl-acyl-carrierprotein- <=> H2O + (2E)-Hexadecenoyl-[acp] in the cytosol. (3R)-3-Hydroxypalmitoyl-[acyl-carrier-protein] hydro-lyase (EC 2.3.1.85, 2.3.1.86, 4.2.1.61), no gene assigned.
- NADH + H+ + (2E)-Hexadecenoyl-[acp] => NAD + hexadecanoyl-acp in the cytosol. Hexadecanoyl-[acyl-carrier protein]:malonyl-CoA (EC 1.3.1.9, 2.3.1.86), no gene assigned.
- NADPH + H+ + (2E)-Hexadecenoyl-[acp] => NADP + hexadecanoyl-acp in the cytosol. Hexadecanoyl-[acyl-carrier protein:malonyl-CoA (EC 1.3.1.10, 2.3.1.85), no gene assigned.
- NADPH + H+ + (2E)-Tetradecenoyl-[acp] => NADP + Myristoyl-ACP in the cytosol. Tetradecanoyl-[acyl-carrier protein]:malonyl-CoA (EC 1.3.1.10, 2.3.1.85), no gene assigned.
- NADPH + H+ + (2E)-Dodecenoyl-[acp] => NADP + Dodecanoyl-ACP in the cytosol. Dodecanoyl-[acyl-carrier protein]: malonyl-CoA (EC 1.3.1.10, 2.3.1.85), no gene assigned.
- NADPH + H+ + (2E)-Decenoyl-[acp] => NADP + Decanoyl-ACP in the cytosol. Decanoyl-[acyl-carrier protein]:malonyl-CoA (EC 1.3.1.10, 2.3.1.85), no gene assigned.
- H+ + Butyryl-ACP + Malonyl-acyl-carrierprotein- => CO2 + 3-Oxohexanoyl-[acp] + ACP in the cytosol. butyryl-[acyl-carrier protein]:malonyl-[acyl-carrier-protein] (EC 2.3.1.41, 2.3.1.85, 2.3.1.86, 2.3.1.179, 2.3.1.180), no gene assigned.
- NADPH + H+ + 3-Oxohexanoyl-[acp] => NADP + D-3-Hydroxyhexanoyl-[acp] in the cytosol. (3R)-3-Hydroxyhexanoyl-[acyl-carrier-protein]:NADP+ oxidoreductase (EC 1.1.1.100, 2.3.1.85, 2.3.1.86), no gene assigned.
- D-3-Hydroxyhexanoyl-[acp] <=> H2O + (2E)-Hexenoyl-[acp] in the cytosol. (3R)-3-Hydroxybutanoyl-[acyl-carrier-protein] hydro-lyase (EC 2.3.1.85, 2.3.1.86, 4.2.1.58), no gene assigned.
- NADH + H+ + (2E)-Hexenoyl-[acp] => NAD + Hexanoyl-ACP in the cytosol. Hexanoyl-[acyl-carrier protein]:malonyl-CoA (EC 1.3.1.9, 2.3.1.86), no gene assigned.
- H+ + Hexanoyl-ACP + Malonyl-acyl-carrierprotein- => CO2 + 3-oxooctanoyl-acp + ACP in the cytosol. hexanoyl-[acyl-carrier protein]:malonyl-[acyl-carrier-protein] (EC 2.3.1.41, 2.3.1.85, 2.3.1.86, 2.3.1.179, 2.3.1.180), no gene assigned.
- NADPH + H+ + 3-oxooctanoyl-acp => NADP + (R)-3-Hydroxyoctanoyl-[acyl-carrier protein] in the cytosol. (3R)-3-Hydroxyoctanoyl-[acyl-carrier-protein]:NADP+ oxidoreductase (EC 1.1.1.100, 2.3.1.85, 2.3.1.86), no gene assigned.
- (R)-3-Hydroxyoctanoyl-[acyl-carrier protein] <=> H2O + (2E)-Octenoyl-[acp] in the cytosol. (3R)-3-Hydroxybutanoyl-[acyl-carrier-protein] hydro-lyase (EC 2.3.1.85, 2.3.1.86, 4.2.1.58, 4.2.1.59, 4.2.1.61), no gene assigned.
- NADH + H+ + (2E)-Octenoyl-[acp] => NAD + Octanoyl-ACP in the cytosol. Octanoyl-[acyl-carrier protein]:malonyl-CoA (EC 1.3.1.9, 2.3.1.86), no gene assigned.
- NADPH + H+ + (2E)-Octenoyl-[acp] => NADP + Octanoyl-ACP in the cytosol. Octanoyl-[acyl-carrier protein]:malonyl-CoA (EC 1.3.1.10, 2.3.1.85), no gene assigned.
- NADPH + H+ + (2E)-Hexenoyl-[acp] => NADP + Hexanoyl-ACP in the cytosol. Hexanoyl-[acyl-carrier protein]:oxoacyl- and enoyl-reducing and (EC 1.3.1.10, 2.3.1.85), no gene assigned.
- H+ + Malonyl-acyl-carrierprotein- + Acetyl-ACP => CO2 + Acetoacetyl-ACP + ACP in the cytosol. Acyl-[acyl-carrier-protein]:malonyl-[acyl-carrier-protein] (EC 2.3.1.41, 2.3.1.85, 2.3.1.86, 2.3.1.179, 2.3.1.180), no gene assigned.
- NADP + (R)-3-Hydroxybutanoyl-[acyl-carrier protein] <=> NADPH + H+ + Acetoacetyl-ACP in the cytosol. (3R)-3-Hydroxybutanoyl-[acyl-carrier protein]:NADP+ oxidoreductase (EC 1.1.1.100, 2.3.1.85, 2.3.1.86), no gene assigned.
- ATP + CoA + H+ + Palmitate => PPi + AMP + Palmitoyl-CoA in the cytosol. Palmitate:CoA ligase (AMP-forming) (EC 6.2.1.3), no gene assigned.
- (R)-3-Hydroxybutanoyl-[acyl-carrier protein] <=> H2O + But-2-enoyl-[acyl-carrier protein] in the cytosol. (3R)-3-Hydroxybutanoyl-[acyl-carrier-protein] hydro-lyase (EC 4.2.1.58), no gene assigned.
- NADH + H+ + But-2-enoyl-[acyl-carrier protein] => NAD + Butyryl-ACP in the cytosol. Butyryl-[acyl-carrier protein]:malonyl-CoA (EC 1.3.1.9, 2.3.1.86), no gene assigned.
- NADPH + H+ + But-2-enoyl-[acyl-carrier protein] => NADP + Butyryl-ACP in the cytosol. Butyryl-[acyl-carrier protein]:malonyl-CoA (EC 1.3.1.10), no gene assigned.
- NADPH + H+ + 3-Oxostearoyl-[acp] => NADP + 3-Hydroxystearoyl-[acp] in the cytosol. 3oxoacyl-acp reductase (c18:0) (EC 1.1.1.100), no gene assigned.
- H2O + (2E)-Octadecenoyl-[acp] => 3-Hydroxystearoyl-[acp] in the cytosol. 3hydroxyacyl-acp dehydratase (c18:0) (EC 4.2.1.-), no gene assigned.
- NADH + H+ + (2E)-Octadecenoyl-[acp] => NAD + Stearoyl-[acyl-carrier protein] in the cytosol. rxn07579 (EC 1.3.1.-), no gene assigned.